119 (SBRG/bigg_models): Glycolysis/Gluconeogenesis
Organism: an organism or community that the file does not name
22 reactions and 32 genes.

reaction | equation | compartment | EC | gene rule | PMID
Enolase | D-Glycerate 2-phosphate <=> H2O + Phosphoenolpyruvate | cytosol | 4.2.1.11 | BWG_2514 | -
Pyruvate kinase | ADP + H+ + Phosphoenolpyruvate => ATP + Pyruvate | cytosol | 2.7.1.40 | BWG_1668 or BWG_1490 | -
Pyruvate dehydrogenase | NAD+ + CoA + Pyruvate => Acetyl-CoA + NADH + CO2 | cytosol | 1.2.1, 1.2.1.51, 1.2.4.1 | BWG_0107 and BWG_0108 and BWG_0109 | -
Phosphoenolpyruvate synthase | ATP + H2O + Pyruvate => Phosphate + AMP + 2 H+ + Phosphoenolpyruvate | cytosol | 2.7.9.2 | BWG_1516 | -
Glucose-1-phosphatase | H2O + D-Glucose 1-phosphate => Phosphate + D-Glucose | periplasm | 3.1.3.10 | BWG_0856 | -
Phosphoglycerate mutase | D-Glycerate 2-phosphate <=> 3-Phospho-D-glycerate | cytosol | 5.4.2.1, 5.4.2.11, 5.4.2.12 | BWG_3303 or BWG_4087 or BWG_0607 | -
Phosphoglycerate kinase | 3-Phospho-D-glycerate + ATP <=> ADP + 3-Phospho-D-glyceroyl phosphate | cytosol | 2.7.2.3 | BWG_2649 | -
Glyceraldehyde-3-phosphate dehydrogenase | NAD+ + Phosphate + Glyceraldehyde 3-phosphate <=> 3-Phospho-D-glyceroyl phosphate + NADH + H+ | cytosol | 1.2.1.12, 1.2.1.59 | BWG_1592 | -
Fructose 6-phosphate aldolase | D-Fructose 6-phosphate <=> Glyceraldehyde 3-phosphate + Dihydroxyacetone | cytosol | 4.1.2 | BWG_0678 or BWG_3615 | -
Fructose-bisphosphate aldolase | D-Fructose 1,6-bisphosphate <=> Glyceraldehyde 3-phosphate + Dihydroxyacetone phosphate | cytosol | 4.1.2.13 | BWG_1883 or BWG_1586 or BWG_2648 | -
Triose-phosphate isomerase | Dihydroxyacetone phosphate <=> Glyceraldehyde 3-phosphate | cytosol | 5.3.1.1 | BWG_3588 | -
Fructose-bisphosphatase | D-Fructose 1,6-bisphosphate + H2O => D-Fructose 6-phosphate + Phosphate | cytosol | 3.1.3.11 | BWG_3594 or BWG_3941 or BWG_2653 | -
Phosphofructokinase | ATP + D-Fructose 6-phosphate => ADP + D-Fructose 1,6-bisphosphate + H+ | cytosol | 2.7.1.11 | BWG_3585 or BWG_1536 | -
Glucose-6-phosphate isomerase | D-Glucose 6-phosphate <=> D-Fructose 6-phosphate | cytosol | 5.3.1.9 | BWG_3681 | -
Glucose-6-phosphate phosphatase | D-Glucose 6-phosphate + H2O => Phosphate + D-Glucose | cytosol | 3.1.3.58, 3.1.3.9 | BWG_0675 | -
Hexokinase (D-glucose:ATP) | D-Glucose + ATP => H+ + ADP + D-Glucose 6-phosphate | cytosol | 2.7.1.1, 2.7.1.2 | BWG_2156 | -
1,4-alpha-glucan branching enzyme (glycogen -> bglycogen) | Glycogen => branching glycogen | cytosol | 2.4.1.18 | BWG_3124 | -
Glycogen phosphorylase | Phosphate + branching glycogen => D-Glucose 1-phosphate | cytosol | 2.4.1.1 | BWG_3111 | -
Glucose-1-phosphate adenylyltransferase | ATP + H+ + D-Glucose 1-phosphate => Diphosphate + ADPglucose | cytosol | 2.7.7.27 | BWG_3122 | -
Glycogen synthase (ADPGlc) | ADPglucose => ADP + H+ + Glycogen | cytosol | 2.4.1.21 | BWG_3121 | -
Glycogen phosphorylase | Phosphate + Glycogen => D-Glucose 1-phosphate | cytosol | - | BWG_3111 | -
Glycogen debranching enzyme (bglycogen -> glycogen) | branching glycogen => Glycogen | cytosol | 2.4.1.18 | BWG_3123 | -